Path2Models BMID000000142156: Glycolysis / Gluconeogenesis
Organism: Salmonella paratyphi B (strain ATCC BAA-1250 / SPB7)
47 reactions and 87 genes.
The model assigns no subsystems; reactions are grouped by the KEGG pathway of their KEGG reaction, so a group may be only a fragment of its pathway. Arrows are two-way because the pipeline did not curate directions.

1. D-fructose-1,6-bisphosphate D-glyceraldehyde-3-phosphate-lyase (glycerone-phosphate-forming), EC 4.1.2.13
   D-fructofuranose 1,6-bisphosphate(4-) <=> D-glyceraldehyde 3-phosphate + glycerone phosphate  (intracellular)
   Genes: SPAB_00882 or SPAB_03826 or MetaCyc_GH9O_692_MONOMER or MetaCyc_GH9O_880_MONOMER or MetaCyc_GH9O_3619_MONOMER or MetaCyc_GH9O_3816_MONOMER or MetaCyc_GH9O_4688_MONOMER or MetaCyc_GH9O_4971_MONOMER or MetaCyc_GH9O_5042_MONOMER

2. D-glyceraldehyde-3-phosphate:NAD+ oxidoreductase (phosphorylating), EC 1.2.1.12, 1.2.1.13, 1.2.1.59
   H(+) + NADH(2-) + 3-phosphonato-D-glyceroyl phosphate(4-) <=> D-glyceraldehyde 3-phosphate + NAD(+) + phosphate  (intracellular)
   Genes: SPAB_02056 or MetaCyc_GH9O_3818_MONOMER

3. D-glyceraldehyde-3-phosphate aldose-ketose-isomerase, EC 5.3.1.1
   glycerone phosphate <=> D-glyceraldehyde 3-phosphate  (intracellular)
   Genes: SPAB_05055 or MetaCyc_GH9O_5045_MONOMER

4. D-glyceraldehyde-3-phosphate:NADP+ oxidoreductase (phosphorylating), EC 1.2.1.13, 1.2.1.59
   H(+) + 3-phosphonato-D-glyceroyl phosphate(4-) + NADPH <=> NADP(+) + D-glyceraldehyde 3-phosphate + phosphate  (intracellular)
   Genes: SPAB_02056

5. Ethanol:NADP+ oxidoreductase, EC 1.1.1.1, 1.1.1.184, 1.1.1.191, 1.1.1.2, 1.1.1.21, 1.1.1.215, 1.1.1.263, 1.1.1.265, 1.1.1.283, 1.1.1.71, 1.1.1.72, 1.1.1.79, 1.1.1.91
   H(+) + NADPH + acetaldehyde <=> ethanol + NADP(+)  (intracellular)
   Genes: SPAB_00492 or SPAB_01493 or SPAB_01652 or SPAB_01731 or SPAB_02687

6. ethanol:NAD+ oxidoreductase, EC 1.1.1.1, 1.1.1.6, 1.1.1.71, 1.1.1.78
   H(+) + NADH(2-) + acetaldehyde <=> ethanol + NAD(+)  (intracellular)
   Genes: SPAB_01493 or SPAB_01652 or SPAB_01731 or SPAB_02687 or SPAB_00492 or MetaCyc_GH9O_1491_MONOMER or MetaCyc_GH9O_1728_MONOMER or MetaCyc_GH9O_2684_MONOMER

7. ethanol:cytochrome c oxidoreductase, EC 1.1.2.8
   2 H(+) + 2 ferrocytochrome c + acetaldehyde <=> 2 ferricytochrome c + ethanol  (intracellular)
   Genes: SPAB_00492 or SPAB_01493 or SPAB_01652 or SPAB_01731 or SPAB_02687

8. ethanol:cytochrome c oxidoreductase, EC 1.1.2.7
   2 H(+) + 2 a reduced cytochrome cL + acetaldehyde <=> ethanol + 2 Cytochrome cL  (intracellular)
   Genes: SPAB_00492 or SPAB_01493 or SPAB_01652 or SPAB_01731 or SPAB_02687

9. enzyme N6-(dihydrolipoyl)lysine:NAD+ oxidoreductase, EC 1.8.1.4
   H(+) + NADH(2-) + Enzyme N6-(lipoyl)lysine <=> dihydrolipoylprotein + NAD(+)  (intracellular)
   Genes: SPAB_00192 or SPAB_02797 or SPAB_02798 or SPAB_00189 or SPAB_00190

10. acetyl-CoA:enzyme N6-(dihydrolipoyl)lysine S-acetyltransferase, EC 2.3.1.12
   dihydrolipoylprotein + acetyl-CoA(4-) <=> CoA + [Dihydrolipoyllysine-residue acetyltransferase] S-acetyldihydrolipoyllysine  (intracellular)
   Genes: SPAB_00190 or SPAB_00189 or SPAB_00192

11. R03270, EC 1.2.4.1
   H(+) + [Dihydrolipoyllysine-residue acetyltransferase] S-acetyldihydrolipoyllysine + Thiamine diphosphate <=> 2-Hydroxyethyl-ThPP + Enzyme N6-(lipoyl)lysine  (intracellular)
   Genes: SPAB_00189 or SPAB_00190 or SPAB_00192

12. pyruvate:thiamin diphosphate acetaldehydetransferase (decarboxylating), EC 1.2.4.1, 2.2.1.6, 4.1.1.1
   H(+) + H(+) + pyruvate + Thiamine diphosphate <=> CO(2) + 2-Hydroxyethyl-ThPP  (intracellular)
   Genes: SPAB_00189 or SPAB_00147 or SPAB_00148 or SPAB_04717 or SPAB_04719 or SPAB_04846 or SPAB_04847 or SPAB_00190 or SPAB_00192 or MetaCyc_GH9O_188_MONOMER or MetaCyc_GH9O_2586_MONOMER

13. ATP:oxaloacetate carboxy-lyase (transphosphorylating;phosphoenolpyruvate-forming), EC 4.1.1.49
   CO(2) + ADP + phosphoenolpyruvate <=> ATP + oxaloacetate  (intracellular)
   Genes: SPAB_04356 or SPAB_05104 or MetaCyc_GH9O_4345_MONOMER or MetaCyc_GH9O_5094_MONOMER

14. GTP:oxaloacetate carboxy-lyase (adding GTP;phosphoenolpyruvate-forming), EC 4.1.1.32
   H(+) + oxaloacetate + GTP <=> CO(2) + GDP(2-) + phosphoenolpyruvate  (intracellular)
   Genes: SPAB_04356 or SPAB_05104 or MetaCyc_GH9O_4345_MONOMER or MetaCyc_GH9O_5094_MONOMER

15. pyruvate:ferredoxin 2-oxidoreductase (CoA-acetylating), EC 1.2.7.-, 1.2.7.1
   H(+) + CO(2) + reduced ferredoxin + acetyl-CoA(4-) <=> CoA + oxidized ferredoxin + pyruvate  (intracellular)
   Genes: SPAB_00189 or SPAB_00190 or SPAB_00192 or SPAB_02545 or SPAB_02655 or SPAB_04044 or SPAB_05097 or SPAB_01620

16. ATP:pyruvate 2-O-phosphotransferase, EC 2.7.1.40
   pyruvate + ATP <=> H(+) + ADP + phosphoenolpyruvate  (intracellular)
   Genes: SPAB_01278 or SPAB_01951 or SPAB_00413 or SPAB_01985 or MetaCyc_GH9O_1276_MONOMER or MetaCyc_GH9O_1948_MONOMER

17. 2-phospho-D-glycerate hydro-lyase (phosphoenolpyruvate-forming), EC 4.2.1.11
   H2O + phosphoenolpyruvate <=> 2-phospho-D-glycerate  (intracellular)
   Genes: SPAB_03665 or MetaCyc_GH9O_3656_MONOMER

18. 2-Phospho-D-glycerate 2,3-phosphomutase, EC 5.4.2.1, 5.4.2.4
   3-phospho-D-glycerate <=> 2-phospho-D-glycerate  (intracellular)
   Genes: SPAB_02750 or SPAB_04601 or SPAB_05763 or MetaCyc_GH9O_2747_MONOMER or MetaCyc_GH9O_4590_MONOMER or MetaCyc_GH9O_5752_MONOMER

19. ITP:oxaloacetate carboxy-lyase (adding ITP; phosphoenolpyruvate-forming), EC 4.1.1.32, 4.1.1.49
   H(+) + CO(2) + phosphoenolpyruvate + IDP <=> ITP(3-) + oxaloacetate  (intracellular)
   Genes: SPAB_04356 or SPAB_05104

20. (S)-Lactate:NAD+ oxidoreductase, EC 1.1.1.27
   H(+) + NADH(2-) + pyruvate <=> (S)-lactate + NAD(+)  (intracellular)
   Genes: SPAB_04590 or MetaCyc_GH9O_4579_MONOMER

21. Acetaldehyde:NAD+ oxidoreductase, EC 1.17.1.4, 1.2.1.18, 1.2.1.19, 1.2.1.21, 1.2.1.22, 1.2.1.24, 1.2.1.28, 1.2.1.3, 1.2.1.31, 1.2.1.32, 1.2.1.36, 1.2.1.39, 1.2.1.41, 1.2.1.46, 1.2.1.47, 1.2.1.48, 1.2.1.5, 1.2.1.69, 1.2.1.8, 1.5.1.12
   H2O + acetaldehyde + NAD(+) <=> 2 H(+) + NADH(2-) + acetate  (intracellular)

22. Acetate:CoA ligase (AMP-forming), EC 6.2.1.1
   diphosphate(3-) + AMP + acetyl-CoA(4-) <=> CoA + acetate + ATP  (intracellular)
   Genes: SPAB_05270 or MetaCyc_GH9O_5259_MONOMER

23. Acetate:CoA ligase (ADP-forming), EC 6.2.1.13
   CoA + acetate + ATP <=> acetyl-CoA(4-) + ADP + phosphate  (intracellular)
   Genes: SPAB_05270 or MetaCyc_GH9O_5259_MONOMER

24. ATP:D-fructose-6-phosphate 1-phosphotransferase, EC 2.7.1.11
   H(+) + D-fructofuranose 1,6-bisphosphate(4-) + ADP <=> ATP + beta-D-fructofuranose 6-phosphate(2-)  (intracellular)
   Genes: SPAB_02014 or SPAB_04064 or SPAB_05034 or SPAB_05060 or SPAB_05556 or MetaCyc_GH9O_2011_MONOMER or MetaCyc_GH9O_5024_MONOMER

25. D-Fructose-1,6-bisphosphate 1-phosphohydrolase, EC 3.1.3.11
   H2O + D-fructofuranose 1,6-bisphosphate(4-) <=> beta-D-fructofuranose 6-phosphate(2-) + phosphate  (intracellular)
   Genes: SPAB_05060 or SPAB_05556 or SPAB_02014 or SPAB_04064 or SPAB_05034 or MetaCyc_GH9O_5050_MONOMER or MetaCyc_GH9O_5545_MONOMER

26. alpha-D-Glucose 6-phosphate ketol-isomerase, EC 5.3.1.9
   beta-D-fructofuranose 6-phosphate(2-) <=> alpha-D-glucose 6-phosphate(2-)  (intracellular)
   Genes: SPAB_05200 or MetaCyc_GH9O_5189_MONOMER

27. Protein-N(pai)-phosphohistidine:sugar N(pai)-phosphotransferase, EC 2.7.1.69
   2 H(+) + alpha-D-glucose 6-phosphate(2-) + Protein histidine <=> D-glucopyranose + Protein N(pi)-phospho-L-histidine  (intracellular)
   Genes: SPAB_00521 or SPAB_02319

28. Protein-N(pai)-phosphohistidine:sugar N(pai)-phosphotransferase, EC 2.7.1.69
   2 H(+) + arbutin 6-phosphate + Protein histidine <=> hydroquinone O-beta-D-glucopyranoside + Protein N(pi)-phospho-L-histidine  (intracellular)
   Genes: SPAB_00521

29. Protein-N(pai)-phosphohistidine:sugar N(pai)-phosphotransferase, EC 2.7.1.69
   2 H(+) + salicin-6-phosphate + Protein histidine <=> salicin + Protein N(pi)-phospho-L-histidine  (intracellular)
   Genes: SPAB_00521

30. alpha-D-Glucose 1-phosphate 1,6-phosphomutase, EC 5.4.2.10, 5.4.2.2, 5.4.2.5, 5.4.2.6, 5.4.2.8
   alpha-D-glucose 6-phosphate(2-) <=> alpha-D-glucose 1-phosphate(2-)  (intracellular)
   Genes: SPAB_02840 or MetaCyc_GH9O_2836_MONOMER

31. alpha-D-glucose-1-phosphate phosphohydrolase, EC 3.1.3.10
   H2O + alpha-D-glucose 1-phosphate(2-) <=> phosphate + alpha-D-glucose  (intracellular)
   Genes: SPAB_02432

32. D-glucose 1-epimerase, EC 5.1.3.3
   beta-D-glucose <=> alpha-D-glucose  (intracellular)
   Genes: SPAB_02748 or MetaCyc_GH9O_2745_MONOMER

33. ATP:alpha-D-glucose 6-phosphotransferase, EC 2.7.1.1, 2.7.1.2
   H(+) + alpha-D-glucose 6-phosphate(2-) + ADP <=> ATP + alpha-D-glucose  (intracellular)
   Genes: SPAB_00557

34. alpha-D-Glucose 6-phosphate phosphohydrolase, EC 3.1.3.9
   H2O + alpha-D-glucose 6-phosphate(2-) <=> phosphate + alpha-D-glucose  (intracellular)
   Genes: SPAB_00557

35. Polyphosphate:D-glucose 6-phosphotransferase, EC 2.7.1.63
   an oligophosphate + alpha-D-glucose <=> an oligophosphate + alpha-D-glucose 6-phosphate(2-)  (intracellular)
   Genes: SPAB_00557

36. Polyphosphate:D-glucose 6-phosphotransferase, EC 2.7.1.63
   beta-D-glucose + an oligophosphate <=> an oligophosphate + beta-D-glucose 6-phosphate(2-)  (intracellular)
   Genes: SPAB_00557

37. D-glucose-6-phosphate aldose-ketose-isomerase, EC 5.3.1.9
   beta-D-fructofuranose 6-phosphate(2-) <=> beta-D-glucose 6-phosphate(2-)  (intracellular)
   Genes: SPAB_05200 or MetaCyc_GH9O_5189_MONOMER

38. ATP:beta-D-glucose 6-phosphotransferase, EC 2.7.1.1, 2.7.1.2
   H(+) + beta-D-glucose 6-phosphate(2-) + ADP <=> beta-D-glucose + ATP  (intracellular)
   Genes: SPAB_00557 or MetaCyc_GH9O_555_MONOMER

39. ADP:D-glucose 6-phosphotransferase, EC 2.7.1.147
   H(+) + AMP + beta-D-glucose 6-phosphate(2-) <=> beta-D-glucose + ADP  (intracellular)
   Genes: SPAB_00557

40. alpha-D-Glucose 6-phosphate ketol-isomerase, EC 5.1.3.15, 5.3.1.9
   alpha-D-glucose 6-phosphate(2-) <=> beta-D-glucose 6-phosphate(2-)  (intracellular)
   Genes: SPAB_05200 or SPAB_02057

41. Arbutin 6-phosphate glucohydrolase, EC 3.2.1.86
   H2O + arbutin 6-phosphate <=> hydroquinone + beta-D-glucose 6-phosphate(2-)  (intracellular)
   Genes: SPAB_02024 or SPAB_03799 or SPAB_04693

42. Salicin 6-phosphate glucohydrolase, EC 3.2.1.86
   H2O + salicin-6-phosphate <=> salicyl alcohol + beta-D-glucose 6-phosphate(2-)  (intracellular)
   Genes: SPAB_02024 or SPAB_03799 or SPAB_04693

43. ADP:D-glucose 6-phosphotransferase, EC 2.7.1.147
   H(+) + AMP + alpha-D-glucose 6-phosphate(2-) <=> ADP + alpha-D-glucose  (intracellular)
   Genes: SPAB_00557

44. D-Glucose-1-phosphate:D-glucose-1-phosphate 6-phosphotransferase, EC 2.7.1.41
   alpha-D-glucose 1,6-bisphosphate(4-) + alpha-D-glucose <=> 2 alpha-D-glucose 1-phosphate(2-)  (intracellular)
   Genes: SPAB_02432

45. ADP:D-fructose-6-phosphate 1-phosphotransferase, EC 2.7.1.146
   H(+) + AMP + D-fructofuranose 1,6-bisphosphate(4-) <=> ADP + beta-D-fructofuranose 6-phosphate(2-)  (intracellular)
   Genes: SPAB_02014 or SPAB_04064 or SPAB_05034 or SPAB_05060 or SPAB_05556

46. 3-phospho-D-glycerate 1,2-phosphomutase, EC 5.4.2.1, 5.4.2.4
   H(+) + 2,3-bisphosphonato-D-glycerate(5-) <=> 3-phosphonato-D-glyceroyl phosphate(4-)  (intracellular)
   Genes: MetaCyc_GH9O_2747_MONOMER or MetaCyc_GH9O_4590_MONOMER

47. ATP:3-phospho-D-glycerate 1-phosphotransferase, EC 2.7.2.3
   3-phosphonato-D-glyceroyl phosphate(4-) + ADP <=> 3-phospho-D-glycerate + ATP  (intracellular)
   Genes: SPAB_03827 or MetaCyc_GH9O_3817_MONOMER

Genes: SPAB_00882, SPAB_03826, MetaCyc_GH9O_692_MONOMER, MetaCyc_GH9O_880_MONOMER, MetaCyc_GH9O_3619_MONOMER, MetaCyc_GH9O_3816_MONOMER, MetaCyc_GH9O_4688_MONOMER, MetaCyc_GH9O_4971_MONOMER, MetaCyc_GH9O_5042_MONOMER, SPAB_01493, SPAB_01652, SPAB_01731, SPAB_02687, SPAB_00492, MetaCyc_GH9O_1491_MONOMER, MetaCyc_GH9O_1728_MONOMER, MetaCyc_GH9O_2684_MONOMER, SPAB_00189, SPAB_00147, SPAB_00148, SPAB_04717, SPAB_04719, SPAB_04846, SPAB_04847, SPAB_00190, SPAB_00192, MetaCyc_GH9O_188_MONOMER, MetaCyc_GH9O_2586_MONOMER, SPAB_01278, SPAB_01951, SPAB_00413, SPAB_01985, MetaCyc_GH9O_1276_MONOMER, MetaCyc_GH9O_1948_MONOMER, SPAB_03665, MetaCyc_GH9O_3656_MONOMER, SPAB_02750, SPAB_04601, SPAB_05763, MetaCyc_GH9O_2747_MONOMER, MetaCyc_GH9O_4590_MONOMER, MetaCyc_GH9O_5752_MONOMER, SPAB_02056, MetaCyc_GH9O_3818_MONOMER, SPAB_05055, MetaCyc_GH9O_5045_MONOMER, SPAB_02014, SPAB_04064, SPAB_05034, SPAB_05060, SPAB_05556, MetaCyc_GH9O_2011_MONOMER, MetaCyc_GH9O_5024_MONOMER, MetaCyc_GH9O_5050_MONOMER, MetaCyc_GH9O_5545_MONOMER, SPAB_00521, SPAB_02319, SPAB_05200, MetaCyc_GH9O_5189_MONOMER, SPAB_02840, MetaCyc_GH9O_2836_MONOMER, SPAB_00557, MetaCyc_GH9O_555_MONOMER, SPAB_02057, SPAB_02748, MetaCyc_GH9O_2745_MONOMER, SPAB_02432, SPAB_02797, SPAB_02798, SPAB_03827, MetaCyc_GH9O_3817_MONOMER, SPAB_02024, SPAB_03799, SPAB_04693, SPAB_04356, SPAB_05104, MetaCyc_GH9O_4345_MONOMER, MetaCyc_GH9O_5094_MONOMER, SPAB_05270, MetaCyc_GH9O_5259_MONOMER, SPAB_04590, MetaCyc_GH9O_4579_MONOMER, SPAB_02545, SPAB_02655, SPAB_04044, SPAB_05097, SPAB_01620